Cardiolipin Biosynthesis CL(11:0/i-18:0/23:0/23:0) (SMP0188627)

Organism: Homo sapiens
Category: Metabolite Pathway / Metabolic

Summary:
Cardiolipin (CL) is an important component of the inner mitochondrial membrane where it constitutes about 20% of the total lipid composition. It is essential for the optimal function of numerous enzymes that are involved in mitochondrial energy metabolism (Wikipedia). Cardiolipin biosynthesis occurs mainly in the mitochondria, but there also exists an alternative synthesis route for CDP-diacylglycerol that takes place in the endoplasmic reticulum. This second route may supplement this pathway. All membrane-localized enzymes are coloured dark green in the image. First, dihydroxyacetone phosphate (or glycerone phosphate) from glycolysis is used by the cytosolic enzyme glycerol-3-phosphate dehydrogenase [NAD(+)] to synthesize sn-glycerol 3-phosphate. Second, the mitochondrial outer membrane enzyme glycerol-3-phosphate acyltransferase esterifies an acyl-group to the sn-1 position of sn-glycerol 3-phosphate to form 1-acyl-sn-glycerol 3-phosphate (lysophosphatidic acid or LPA). Third, the enzyme 1-acyl-sn-glycerol-3-phosphate acyltransferase converts LPA into phosphatidic acid (PA or 1,2-diacyl-sn-glycerol 3-phosphate) by esterifying an acyl-group to the sn-2 position of the glycerol backbone. PA is then transferred to the inner mitochondrial membrane to continue cardiolipin synthesis. Fourth, magnesium-dependent phosphatidate cytidylyltransferase catalyzes the conversion of PA into CDP-diacylglycerol. Fifth, CDP-diacylglycerol--glycerol-3-phosphate 3-phosphatidyltransferase synthesizes phosphatidylglycerophosphate (PGP). Sixth, phosphatidylglycerophosphatase and protein-tyrosine phosphatase dephosphorylates PGP to form phosphatidylglycerol (PG). Last, cardiolipin synthase catalyzes the synthesis of cardiolipin by transferring a phosphatidyl group from a second CDP-diacylglycerol to PG. It requires a divalent metal cation cofactor.

Proteins:
Glycerol-3-phosphate dehydrogenase [NAD(+)], cytoplasmic (GPD1, P21695); 1-Acyl-sn-glycerol-3-phosphate acyltransferase epsilon (AGPAT5, Q9NUQ2); Phosphatidate cytidylyltransferase 2 (CDS2, O95674); CDP-diacylglycerol--glycerol-3-phosphate 3-phosphatidyltransferase, mitochondrial (PGS1, Q32NB8); Phosphatidylglycerophosphatase and protein-tyrosine phosphatase 1 (PTPMT1, Q8WUK0)

Metabolites:
Cytidine monophosphate; Cytidine triphosphate; Dihydroxyacetone phosphate; Glycerol 3-phosphate; Isooctadecanoyl-CoA; NAD; NADH; PG(16:0/16:0); Undecanoyl-CoA

Reactions among these elements:
1. Dihydroxyacetone phosphate + NADH => Glycerol 3-phosphate + NAD; catalyst: Glycerol-3-phosphate dehydrogenase [NAD(+)], cytoplasmic (GPD1)

References:
PMID 16678169, PMID 21173190, PMID 22409430, PMID 18238778, PMID 24549054, PMID 7772607, PMID 14702039, PMID 17974005